One subsystem of Phyllobacterium_sp_MAG_01_testmultiplegenomes (TheMEMOLab/SalmonMicrobialGenomeAtlas_SMGA), a genome-scale metabolic model of an organism or community that the file does not name: 18 reactions and 4 genes.

- 2-Octaprenyl-3-methyl-6-methoxy-1,4-benzoquinone + NADPH + O2 => H2O + NADP+ + 2-Octaprenyl-3-methyl-5-hydroxy-6-methoxy-1,4-benzoquinone in the cytosol. oxidoreductase, encoded by Phyllobacterium_sp._MAG_01__testmultiplegenomes.RAST.CDS.1290.
- S-Adenosyl-L-methionine + 2-Octaprenyl-3-methyl-5-hydroxy-6-methoxy-1,4-benzoquinone <=> S-Adenosyl-L-homocysteine + Ubiquinone-8 in the cytosol. 3-demethylubiquinone-9 3-o-methyltransferase, encoded by Phyllobacterium_sp._MAG_01__testmultiplegenomes.RAST.CDS.4212 or Phyllobacterium_sp._MAG_01__testmultiplegenomes.RAST.CDS.4212.
- 4-hydroxybenzoate + all-trans-Octaprenyl diphosphate => 3-Octaprenyl-4-hydroxybenzoate + Diphosphate in the cytosol. Hydroxybenzoate octaprenyltransferase (EC 2.5.1.39), encoded by Phyllobacterium_sp._MAG_01__testmultiplegenomes.RAST.CDS.1808.
- 3-Octaprenyl-4-hydroxybenzoate + H+ => 2-Octaprenylphenol + CO2 in the cytosol. Octaprenyl-hydroxybenzoate decarboxylase (EC 4.1.1.98), no gene assigned.
- 2-Octaprenylphenol + 2 ATP + 3 H2O + NAD+ => 2-Octaprenyl-6-hydroxyphenol + 2 ADP + 3 H+ + NADH + 2 phosphate in the cytosol. 2-Octaprenylphenol hydroxylase (anaerobic), no gene assigned.
- 2-Octaprenyl-6-hydroxyphenol + S-Adenosyl-L-methionine => 2-Octaprenyl-6-methoxyphenol + S-Adenosyl-L-homocysteine + H+ in the cytosol. 2-octaprenyl-6-hydroxyphenol methylase (EC 2.1.1.222), encoded by Phyllobacterium_sp._MAG_01__testmultiplegenomes.RAST.CDS.4212 or Phyllobacterium_sp._MAG_01__testmultiplegenomes.RAST.CDS.4212.
- 2-Octaprenyl-6-methoxyphenol + 2 ATP + 3 H2O + NAD+ => 2-Octaprenyl-6-methoxy-1,4-benzoquinol + 2 ADP + 3 H+ + NADH + 2 phosphate in the cytosol. 2-octaprenyl-6-methoxyphenol hydroxylase (anaerobic), no gene assigned.
- 2-Octaprenyl-6-methoxy-1,4-benzoquinol + S-Adenosyl-L-methionine => 2-Octaprenyl-3-methyl-6-methoxy- 1,4-benzoquinol + S-Adenosyl-L-homocysteine + H+ in the cytosol. 2-Octaprenyl-6-methoxy-benzoquinol methylase (EC 2.1.1.201), no gene assigned.
- 2-Octaprenyl-3-methyl-6-methoxy- 1,4-benzoquinol + 2 ATP + 3 H2O + NAD+ => 2-Octaprenyl-3-methyl-5-hydroxy-6-methoxy-1,4-benzoquinol + 2 ADP + 3 H+ + NADH + 2 phosphate in the cytosol. 2-Octaprenyl-3-methyl-6-methoxy-1,4-benzoquinol hydroxylase (anaerobic), no gene assigned.
- 2-Octaprenyl-3-methyl-5-hydroxy-6-methoxy-1,4-benzoquinol + S-Adenosyl-L-methionine => S-Adenosyl-L-homocysteine + H+ + Ubiquinol-8 in the cytosol. 3-Dimethylubiquinonol 3-methyltransferase (EC 2.1.1.64), encoded by Phyllobacterium_sp._MAG_01__testmultiplegenomes.RAST.CDS.4212.
- 2-Octaprenyl-6-methoxyphenol + NADPH + O2 => 2-Octaprenyl-6-methoxy-1,4-benzoquinone + H2O + H+ + NADP+ in the cytosol. rxn03396, encoded by Phyllobacterium_sp._MAG_01__testmultiplegenomes.RAST.CDS.3971.
- chorismate <=> Isochorismate in the cytosol. isochorismate synthase (EC 5.4.4.2), no gene assigned.
- 2-Oxoglutarate + H+ + Isochorismate <=> 2-Succinyl-6-hydroxy-2,4-cyclohexadiene-1-carboxylate + CO2 + Pyruvate in the cytosol. 2 succinyl 6 hydroxy 2 4 cyclohexadiene 1 carboxylate synthase, no gene assigned.
- 2-Succinyl-6-hydroxy-2,4-cyclohexadiene-1-carboxylate => H2O + o-Succinylbenzoate in the cytosol. O-succinylbenzoate-CoA synthase (EC 4.2.1.113), no gene assigned.
- ATP + CoA + o-Succinylbenzoate => AMP + Diphosphate + O-Succinylbenzoyl-CoA in the cytosol. o-succinylbenzoate-CoA ligase (EC 6.2.1.26), no gene assigned.
- O-Succinylbenzoyl-CoA => CoA + 1,4-Dihydroxy-2-naphthoate in the cytosol. naphthoate synthase (EC 4.1.3.36), no gene assigned.
- 1,4-Dihydroxy-2-naphthoate + H+ + all-trans-Octaprenyl diphosphate => 2-Demethylmenaquinol 8 + CO2 + Diphosphate in the cytosol. 1,4-dihydroxy-2-naphthoate octaprenyltransferase (EC 2.5.1.74), no gene assigned.
- 2-Demethylmenaquinol 8 + S-Adenosyl-L-methionine => S-Adenosyl-L-homocysteine + H+ + Menaquinol 8 in the cytosol. S-adenosylmethione:2-demthylmenaquinole methyltransferase (menaquinone 8) (EC 2.1.1.163), no gene assigned.

Subsystem: Ubiquinone and other terpenoid-quinone biosynthesis